Transport, periplasmatic in Acinetobacter baumannii OIFC338 (part 1 of 2)
Subsystem of AGORA2 Acinetobacter baumannii OIFC338, a genome-scale metabolic model of Acinetobacter baumannii OIFC338, version 2.01. It holds 309 reactions.

1. 2-Hydroxyphenylacetate diffusion extracellular to periplasm
   2-Hydroxyphenylacetate [extracellular space] <-> 2-Hydroxyphenylacetate [periplasm]

2. 2-Hydroxyphenylacetate transport in via proton symport reversible, periplasmatic
   2-Hydroxyphenylacetate [periplasm] + H+ [periplasm] <-> 2-Hydroxyphenylacetate [cytosol] + H+ [cytosol]

3. 4-Aminobutanoate diffusion extracellular to periplasm
   4-Aminobutanoate [extracellular space] <-> 4-Aminobutanoate [periplasm]

4. Transport of 4-Aminobutyrate  via Proton Symport, Reversible, periplasmatic
   4-Aminobutanoate [periplasm] + H+ [periplasm] <-> 4-Aminobutanoate [cytosol] + H+ [cytosol]

5. 4-hydroxyphenylacetate diffusion extracellular to periplasm
   4-hydroxyphenylacetate [extracellular space] <-> 4-hydroxyphenylacetate [periplasm]

6. hydroxyphenylacetate transport in via proton symporter, periplasmatic
   4-hydroxyphenylacetate [periplasm] + H+ [periplasm] <-> 4-hydroxyphenylacetate [cytosol] + H+ [cytosol]

7. 7-Aminoclonazepam diffusion extracellular to periplasm
   7-Aminoclonazepam [extracellular space] <-> 7-Aminoclonazepam [periplasm]

8. 7-Aminoclonazepam transport, reversible, hypothetical reaction, periplasmatic
   7-Aminoclonazepam [periplasm] <-> 7-Aminoclonazepam [cytosol]

9. acetoacetate diffusion extracellular to periplasm
   Acetoacetate [extracellular space] <-> Acetoacetate [periplasm]

10. Acetoacetate Transport via Proton Symport, periplasmatic
   Acetoacetate [periplasm] + H+ [periplasm] <-> Acetoacetate [cytosol] + H+ [cytosol]

11. acetaldehyde diffusion extracellular to periplasm
   Acetaldehyde [extracellular space] <-> Acetaldehyde [periplasm]

12. Acetaldehyde Reversible Transport, periplasmatic
   Acetaldehyde [periplasm] <-> Acetaldehyde [cytosol]

13. N-acetyl-D-glucosamine diffusion extracellular to periplasm
   N-acetyl-D-glucosamine [extracellular space] <-> N-acetyl-D-glucosamine [periplasm]

14. N-Acetyl-D-glucosamine transport via PEP:Pyr PTS, periplasmatic
   N-acetyl-D-glucosamine [periplasm] + Phosphoenolpyruvate [cytosol] -> N-acetyl-D-glucosamine 6-phosphate(2-) [cytosol] + Pyruvate [cytosol]

15. acetate diffusion extracellular to periplasm
   Acetate [extracellular space] <-> Acetate [periplasm]

16. acetate transporter, periplasmatic
   Acetate [periplasm] <-> Acetate [cytosol]

17. Adenine diffusion extracellular to periplasm
   Adenine [extracellular space] <-> Adenine [periplasm]

18. Adenosylcobalamin diffusion extracellular to periplasm
   Adenosylcobalamin [extracellular space] <-> Adenosylcobalamin [periplasm]

19. Adenosylcobalamin transport via ABC system, periplasmatic
   Adenosylcobalamin [periplasm] + ATP [cytosol] + H2O [cytosol] -> Adenosylcobalamin [cytosol] + ADP [cytosol] + H+ [cytosol] + phosphate [cytosol]

20. 2-Oxoglutarate diffusion extracellular to periplasm
   2-Oxoglutarate [extracellular space] <-> 2-Oxoglutarate [periplasm]

21. 2-oxoglutarate reversible transport via symport, periplasmatic
   2-Oxoglutarate [periplasm] + H+ [periplasm] <-> 2-Oxoglutarate [cytosol] + H+ [cytosol]

22. L-alanyl-L-aspartate diffusion extracellular to periplasm
   L-alanyl-L-aspartate [extracellular space] <-> L-alanyl-L-aspartate [periplasm]

23. L-alanyl-L-aspartate transport via ABC system, periplasmatic
   L-alanyl-L-aspartate [periplasm] + ATP [cytosol] + H2O [cytosol] -> ADP [cytosol] + L-alanyl-L-aspartate [cytosol] + H+ [cytosol] + phosphate [cytosol]

24. L-alanyl-L-glutamine diffusion extracellular to periplasm
   L-alanyl-L-glutamine [extracellular space] <-> L-alanyl-L-glutamine [periplasm]

25. L-alanyl-L-glutamine transport via ABC system, periplasmatic
   L-alanyl-L-glutamine [periplasm] + ATP [cytosol] + H2O [cytosol] -> ADP [cytosol] + L-alanyl-L-glutamine [cytosol] + H+ [cytosol] + phosphate [cytosol]

26. L-alanyl-L-glutamate diffusion extracellular to periplasm
   L-alanyl-L-glutamate [extracellular space] <-> L-alanyl-L-glutamate [periplasm]

27. L-alanyl-L-glutamate transport via ABC system, periplasmatic
   L-alanyl-L-glutamate [periplasm] + ATP [cytosol] + H2O [cytosol] -> ADP [cytosol] + L-alanyl-L-glutamate [cytosol] + H+ [cytosol] + phosphate [cytosol]

28. L-alanylglycine diffusion extracellular to periplasm
   L-alanylglycine [extracellular space] <-> L-alanylglycine [periplasm]

29. L-alanylglycine transport via ABC system, periplasmatic
   L-alanylglycine [periplasm] + ATP [cytosol] + H2O [cytosol] -> ADP [cytosol] + L-alanylglycine [cytosol] + H+ [cytosol] + phosphate [cytosol]

30. L-alanyl-L-histidine diffusion extracellular to periplasm
   L-alanyl-L-histidine [extracellular space] <-> L-alanyl-L-histidine [periplasm]

31. L-alanyl-L-histidine transport via ABC system, periplasmatic
   L-alanyl-L-histidine [periplasm] + ATP [cytosol] + H2O [cytosol] -> ADP [cytosol] + L-alanyl-L-histidine [cytosol] + H+ [cytosol] + phosphate [cytosol]

32. L-alanyl-L-leucine diffusion extracellular to periplasm
   L-alanyl-L-leucine [extracellular space] <-> L-alanyl-L-leucine [periplasm]

33. L-alanyl-L-leucine transport via ABC system, periplasmatic
   L-alanyl-L-leucine [periplasm] + ATP [cytosol] + H2O [cytosol] -> ADP [cytosol] + L-alanyl-L-leucine [cytosol] + H+ [cytosol] + phosphate [cytosol]

34. L-alanyl-L-threonine diffusion extracellular to periplasm
   L-alanyl-L-threonine [extracellular space] <-> L-alanyl-L-threonine [periplasm]

35. L-alanyl-L-threonine transport via ABC system, periplasmatic
   L-alanyl-L-threonine [periplasm] + ATP [cytosol] + H2O [cytosol] -> ADP [cytosol] + L-alanyl-L-threonine [cytosol] + H+ [cytosol] + phosphate [cytosol]

36. D-alanine diffusion extracellular to periplasm
   D-alanine [extracellular space] <-> D-alanine [periplasm]

37. D-Alanine Transport via Proton Symport, periplasmatic
   D-alanine [periplasm] + H+ [periplasm] <-> D-alanine [cytosol] + H+ [cytosol]

38. L-alanine diffusion extracellular to periplasm
   L-alanine [extracellular space] <-> L-alanine [periplasm]

39. Transport of Alanine via Pat4, periplasmatic
   L-alanine [periplasm] <-> L-alanine [cytosol]

40. L-alanine transport in via proton symport, periplasmatic
   L-alanine [periplasm] + H+ [periplasm] -> L-alanine [cytosol] + H+ [cytosol]

41. Alanine-Sodium Symporter, periplasmatic
   L-alanine [periplasm] + Sodium [periplasm] -> L-alanine [cytosol] + Sodium [cytosol]

42. Allantoin diffusion extracellular to periplasm
   Allantoin [extracellular space] <-> Allantoin [periplasm]

43. Allatoin transport in via proton symport, periplasmatic
   Allantoin [periplasm] + H+ [periplasm] <-> Allantoin [cytosol] + H+ [cytosol]

44. 7-Amino Nitrozepam diffusion extracellular to periplasm
   7-Amino Nitrozepam [extracellular space] <-> 7-Amino Nitrozepam [periplasm]

45. 7-Amino Nitrozepam transport, reversible, hypothetical reaction, periplasmatic
   7-Amino Nitrozepam [periplasm] <-> 7-Amino Nitrozepam [cytosol]

46. Arbutin diffusion extracellular to periplasm
   Arbutin [extracellular space] <-> Arbutin [periplasm]

47. arbutin transport via PEP:Pyr PTS, periplasmatic
   Arbutin [periplasm] + Phosphoenolpyruvate [cytosol] -> Arbutin 6-phosphate [cytosol] + Pyruvate [cytosol]

48. L-arginine diffusion extracellular to periplasm
   L-arginine [extracellular space] <-> L-arginine [periplasm]

49. L arginine transport in via proton symport, periplasmatic
   L-arginine [periplasm] + H+ [periplasm] -> L-arginine [cytosol] + H+ [cytosol]

50. Y+Lat2 Utilized Transport, periplasmatic
   L-arginine [periplasm] + Ornithine [cytosol] <-> L-arginine [cytosol] + Ornithine [periplasm]

51. ornithine transport via ABC system, periplasmatic, EC 3.6.3.21
   ATP [cytosol] + H2O [cytosol] + Ornithine [periplasm] -> ADP [cytosol] + H+ [cytosol] + Ornithine [cytosol] + phosphate [cytosol]

52. Ornithine diffusion extracellular to periplasm
   Ornithine [extracellular space] <-> Ornithine [periplasm]

53. L-aspartate diffusion extracellular to periplasm
   L-aspartate [extracellular space] <-> L-aspartate [periplasm]

54. L-aspartate transport via ABC system, periplasmatic, EC 3.6.3.21
   L-aspartate [periplasm] + ATP [cytosol] + H2O [cytosol] -> ADP [cytosol] + L-aspartate [cytosol] + H+ [cytosol] + phosphate [cytosol]

55. L-aspartate reversible transport via proton symport, periplasmatic
   L-aspartate [periplasm] + H+ [periplasm] <-> L-aspartate [cytosol] + H+ [cytosol]

56. Aspartate transport via proton symport (2 H) irreversible, periplasmatic
   L-aspartate [periplasm] + 2 H+ [periplasm] -> L-aspartate [cytosol] + 2 H+ [cytosol]

57. (R)-3-hydroxybutyrate diffusion extracellular to periplasm
   (R)-3-hydroxybutyrate [extracellular space] <-> (R)-3-hydroxybutyrate [periplasm]

58. Transport of (R)-3-hydroxybutanoate [extraorganism-cytosol](passive), periplasmatic
   (R)-3-hydroxybutyrate [periplasm] <-> (R)-3-hydroxybutyrate [cytosol]

59. butanesulfonate diffusion extracellular to periplasm
   butanesulfonate [extracellular space] <-> butanesulfonate [periplasm]

60. butanesulfonate transport via ABC system, periplasmatic
   ATP [cytosol] + butanesulfonate [periplasm] + H2O [cytosol] -> ADP [cytosol] + butanesulfonate [cytosol] + H+ [cytosol] + phosphate [cytosol]

61. butyrate diffusion extracellular to periplasm
   Butyrate [extracellular space] <-> Butyrate [periplasm]

62. Butyrate Transport via Proton Symport, Reversible, periplasmatic
   Butyrate [periplasm] + H+ [periplasm] <-> Butyrate [cytosol] + H+ [cytosol]

63. calcium(2+) diffusion extracellular to periplasm, EC 3.6.3.8
   calcium(2+) [extracellular space] <-> calcium(2+) [periplasm]

64. Calcium transport via proton antiport, irreversible, periplasmatic
   calcium(2+) [periplasm] + H+ [cytosol] -> calcium(2+) [cytosol] + H+ [periplasm]

65. Cob(I)alamin diffusion extracellular to periplasm
   Cob(I)alamin [extracellular space] <-> Cob(I)alamin [periplasm]

66. Cob(1)alamin transport via ABC system, periplasmatic, EC 3.6.3.33
   ATP [cytosol] + Cob(I)alamin [periplasm] + H2O [cytosol] -> ADP [cytosol] + Cob(I)alamin [cytosol] + H+ [cytosol] + phosphate [cytosol]

67. Cob(II)alamin diffusion extracellular to periplasm
   Cob(II)alamin [extracellular space] <-> Cob(II)alamin [periplasm]

68. Cob(II)alamin transport via ABC system, periplasmatic
   ATP [cytosol] + Cob(II)alamin [periplasm] + H2O [cytosol] -> ADP [cytosol] + Cob(II)alamin [cytosol] + H+ [cytosol] + phosphate [cytosol]

69. cadmium transport out via ABC system, periplasmatic
   ATP [cytosol] + Cadmium [cytosol] + H2O [cytosol] -> ADP [cytosol] + Cadmium [periplasm] + H+ [cytosol] + phosphate [cytosol]

70. cadmium transport out via antiport, reversible, periplasmatic
   Cadmium [cytosol] + H+ [periplasm] + potassium [periplasm] <-> Cadmium [periplasm] + H+ [cytosol] + potassium [cytosol]

71. Cadmium diffusion extracellular to periplasm
   Cadmium [extracellular space] <-> Cadmium [periplasm]

72. potassium transport via uniport reversible (facilitated diffusion), periplasmatic
   potassium [periplasm] <-> potassium [cytosol]

73. potassium proton antiporter irreversible, periplasmatic
   H+ [periplasm] + potassium [cytosol] -> H+ [cytosol] + potassium [periplasm]

74. potassium diffusion extracellular to periplasm
   potassium [extracellular space] <-> potassium [periplasm]

75. ZN2t4, periplasmatic
   H+ [periplasm] + potassium [periplasm] + Zinc [cytosol] <-> H+ [cytosol] + potassium [cytosol] + Zinc [periplasm]

76. Zinc diffusion extracellular to periplasm
   Zinc [extracellular space] <-> Zinc [periplasm]

77. zinc transport via ABC system, periplasmatic, EC 3.6.3.5
   ATP [cytosol] + H2O [cytosol] + Zinc [periplasm] -> ADP [cytosol] + H+ [cytosol] + phosphate [cytosol] + Zinc [cytosol]

78. L-cysteinylglycine diffusion extracellular to periplasm
   L-cysteinylglycine [extracellular space] <-> L-cysteinylglycine [periplasm]

79. L-cysteinylglycine transport via ABC system, periplasmatic
   ATP [cytosol] + L-cysteinylglycine [periplasm] + H2O [cytosol] -> ADP [cytosol] + L-cysteinylglycine [cytosol] + H+ [cytosol] + phosphate [cytosol]

80. Chloramphenicol diffusion extracellular to periplasm
   Chloramphenicol [extracellular space] <-> Chloramphenicol [periplasm]

81. Chloramphenicol transport, reversible, hypothetical reaction, periplasmatic
   Chloramphenicol [periplasm] <-> Chloramphenicol [cytosol]

82. Choline diffusion extracellular to periplasm
   Choline [extracellular space] <-> Choline [periplasm]

83. choline transport via proton symport, reversible, periplasmatic
   Choline [periplasm] + H+ [periplasm] <-> Choline [cytosol] + H+ [cytosol]

84. Citrate diffusion extracellular to periplasm
   Citrate [extracellular space] <-> Citrate [periplasm]

85. iron (III) dicitrate transport via ABC system, periplasmatic
   ATP [cytosol] + 2 Citrate [periplasm] + Fe3+ [periplasm] + H2O [cytosol] -> ADP [cytosol] + 2 Citrate [cytosol] + Fe3+ [cytosol] + H+ [cytosol] + phosphate [cytosol]

86. Chloride diffusion extracellular to periplasm
   Chloride [extracellular space] <-> Chloride [periplasm]

87. Major Facilitator(MFS) TCDB:2.A.1.14.6, periplasmatic
   Chloride [periplasm] <-> Chloride [cytosol]

88. carbon dioxide diffusion extracellular to periplasm
   CO2 [extracellular space] <-> CO2 [periplasm]

89. CO2 Transporter via Diffusion, periplasmatic
   CO2 [periplasm] <-> CO2 [cytosol]

90. Co2+ diffusion extracellular to periplasm
   Co2+ [extracellular space] <-> Co2+ [periplasm]

91. cobalt transport in/out via permease (no H+), periplasmatic
   Co2+ [cytosol] <-> Co2+ [periplasm]

92. cytosine diffusion extracellular to periplasm
   cytosine [extracellular space] <-> cytosine [periplasm]

93. cytosine transport in via proton symport, periplasmatic
   cytosine [periplasm] + H+ [periplasm] -> cytosine [cytosol] + H+ [cytosol]

94. Cu2+ diffusion extracellular to periplasm
   Cu2+ [extracellular space] <-> Cu2+ [periplasm]

95. Copper transport via ABC system, periplasmatic
   ATP [cytosol] + Cu2+ [periplasm] + H2O [cytosol] -> ADP [cytosol] + Cu2+ [cytosol] + H+ [cytosol] + phosphate [cytosol]

96. Copper export via ATPase, periplasmatic
   ATP [cytosol] + Cu2+ [cytosol] + H2O [cytosol] -> ADP [cytosol] + Cu2+ [periplasm] + H+ [cytosol] + phosphate [cytosol]

97. Cyanate diffusion extracellular to periplasm
   Cyanate [extracellular space] <-> Cyanate [periplasm]

98. Cyanate transport via proton symport, periplasmatic
   Cyanate [periplasm] + H+ [periplasm] -> Cyanate [cytosol] + H+ [cytosol]

99. Clonazepam diffusion extracellular to periplasm
   Clonazepam [extracellular space] <-> Clonazepam [periplasm]

100. Clonazepam transport, reversible, hypothetical reaction, periplasmatic
   Clonazepam [periplasm] <-> Clonazepam [cytosol]

101. ethanesulfonate diffusion extracellular to periplasm
   ethanesulfonate [extracellular space] <-> ethanesulfonate [periplasm]

102. ethanesulfonate transport via ABC system, periplasmatic
   ATP [cytosol] + ethanesulfonate [periplasm] + H2O [cytosol] -> ADP [cytosol] + ethanesulfonate [cytosol] + H+ [cytosol] + phosphate [cytosol]

103. ethanol diffusion extracellular to periplasm
   Ethanol [extracellular space] <-> Ethanol [periplasm]

104. ethanol reversible transport via proton symport, periplasmatic
   Ethanol [periplasm] + H+ [periplasm] <-> Ethanol [cytosol] + H+ [cytosol]

105. Fe2+ diffusion extracellular to periplasm
   Fe2+ [extracellular space] <-> Fe2+ [periplasm]

106. iron (II) transport via ABC system, periplasmatic
   ATP [cytosol] + Fe2+ [periplasm] + H2O [cytosol] -> ADP [cytosol] + Fe2+ [cytosol] + H+ [cytosol] + phosphate [cytosol]

107. Fe3+ diffusion extracellular to periplasm
   Fe3+ [extracellular space] <-> Fe3+ [periplasm]

108. iron (III) transport via ABC system, periplasmatic, EC 3.6.3.30
   ATP [cytosol] + Fe3+ [periplasm] + H2O [cytosol] -> ADP [cytosol] + Fe3+ [cytosol] + H+ [cytosol] + phosphate [cytosol]

109. Ferrichrome diffusion extracellular to periplasm
   Ferrichrome [extracellular space] <-> Ferrichrome [periplasm]

110. Ferrichrome transport via ABC module, periplasmatic, EC 3.6.3.34
   ATP [cytosol] + Ferrichrome [periplasm] + H2O [cytosol] -> ADP [cytosol] + Ferrichrome [cytosol] + H+ [cytosol] + phosphate [cytosol]

111. D-Fructose diffusion extracellular to periplasm
   D-Fructose [extracellular space] <-> D-Fructose [periplasm]

112. D-fructose transport via PEP:Pyr PTS, periplasmatic
   D-Fructose [periplasm] + Phosphoenolpyruvate [cytosol] -> D-Fructose 1-phosphate [cytosol] + Pyruvate [cytosol]

113. Fumarate diffusion extracellular to periplasm
   Fumarate [extracellular space] <-> Fumarate [periplasm]

114. Fumarate transport via proton symport (2 H), periplasmatic
   Fumarate [periplasm] + 2 H+ [periplasm] -> Fumarate [cytosol] + 2 H+ [cytosol]

115. Fumarate transport via diffusion, periplasmatic
   Fumarate [cytosol] <-> Fumarate [periplasm]

116. D-Galactonate diffusion extracellular to periplasm
   D-Galactonate [extracellular space] <-> D-Galactonate [periplasm]

117. D-galactonate transport via proton symport, reversible, periplasmatic
   D-Galactonate [periplasm] + H+ [periplasm] <-> D-Galactonate [cytosol] + H+ [cytosol]

118. D-Galactarate diffusion extracellular to periplasm
   D-Galactarate [extracellular space] <-> D-Galactarate [periplasm]

119. galactarate transport in via proton symport, periplasmatic
   D-Galactarate [periplasm] + H+ [periplasm] <-> D-Galactarate [cytosol] + H+ [cytosol]

120. galactitol diffusion extracellular to periplasm
   galactitol [extracellular space] <-> galactitol [periplasm]

121. Galactitol transport via PEP:Pyr PTS, periplasmatic
   galactitol [periplasm] + Phosphoenolpyruvate [cytosol] -> Galactitol 1-phosphate [cytosol] + Pyruvate [cytosol]

122. D-Glucosamine diffusion extracellular to periplasm
   D-Glucosamine [extracellular space] <-> D-Glucosamine [periplasm]

123. D-glucosamine transport via PEP:Pyr PTS, periplasmatic
   D-Glucosamine [periplasm] + Phosphoenolpyruvate [cytosol] -> D-Glucosamine 6-phosphate [cytosol] + Pyruvate [cytosol]

124. glycolaldehyde diffusion extracellular to periplasm
   glycolaldehyde [extracellular space] <-> glycolaldehyde [periplasm]

125. Glycoaldehydye reversible transport, periplasmatic
   glycolaldehyde [periplasm] <-> glycolaldehyde [cytosol]

126. D-gluconate diffusion extracellular to periplasm
   D-gluconate [extracellular space] <-> D-gluconate [periplasm]

127. D-glucarate(2-) diffusion extracellular to periplasm
   D-glucarate(2-) [extracellular space] <-> D-glucarate(2-) [periplasm]

128. glucarate transport in via proton symport, periplasmatic
   D-glucarate(2-) [periplasm] + H+ [periplasm] <-> D-glucarate(2-) [cytosol] + H+ [cytosol]

129. D-glucose diffusion extracellular to periplasm
   D-glucose [extracellular space] <-> D-glucose [periplasm]

130. D-glucose transport via PEP:Pyr PTS, periplasmatic
   D-glucose [periplasm] + Phosphoenolpyruvate [cytosol] -> D-Glucose 6-phosphate [cytosol] + Pyruvate [cytosol]

131. L-glutamate diffusion extracellular to periplasm
   L-glutamate [extracellular space] <-> L-glutamate [periplasm]

132. L-glutamate transport via ABC system, periplasmatic, EC 3.6.3.21
   ATP [cytosol] + L-glutamate [periplasm] + H2O [cytosol] -> ADP [cytosol] + L-glutamate [cytosol] + H+ [cytosol] + phosphate [cytosol]

133. L-glutamate transport via proton symport, reversible, periplasmatic
   L-glutamate [periplasm] + H+ [periplasm] <-> L-glutamate [cytosol] + H+ [cytosol]

134. Na+/glutamate symport (reversible), periplasmatic
   L-glutamate [periplasm] + Sodium [periplasm] <-> L-glutamate [cytosol] + Sodium [cytosol]

135. Glycyl-L-asparagine diffusion extracellular to periplasm
   Glycyl-L-asparagine [extracellular space] <-> Glycyl-L-asparagine [periplasm]

136. Glycyl-L-asparagine transport via ABC system, periplasmatic
   ATP [cytosol] + Glycyl-L-asparagine [periplasm] + H2O [cytosol] -> ADP [cytosol] + Glycyl-L-asparagine [cytosol] + H+ [cytosol] + phosphate [cytosol]

137. Glycyl-L-aspartate diffusion extracellular to periplasm
   Glycyl-L-aspartate [extracellular space] <-> Glycyl-L-aspartate [periplasm]

138. Glycyl-L-aspartate transport via ABC system, periplasmatic
   ATP [cytosol] + Glycyl-L-aspartate [periplasm] + H2O [cytosol] -> ADP [cytosol] + Glycyl-L-aspartate [cytosol] + H+ [cytosol] + phosphate [cytosol]

139. glycine betaine diffusion extracellular to periplasm
   glycine betaine [extracellular space] <-> glycine betaine [periplasm]

140. Glycine betaine transport via ABC system, periplasmatic
   ATP [cytosol] + glycine betaine [periplasm] + H2O [cytosol] -> ADP [cytosol] + glycine betaine [cytosol] + H+ [cytosol] + phosphate [cytosol]

141. Glycine betaine transport via proton symport, reversible, periplasmatic
   glycine betaine [periplasm] + H+ [periplasm] <-> glycine betaine [cytosol] + H+ [cytosol]

142. Gly-Cys diffusion extracellular to periplasm
   Gly-Cys [extracellular space] <-> Gly-Cys [periplasm]

143. Gly-Cys ABC transporter, periplasmatic
   ATP [cytosol] + Gly-Cys [periplasm] + H2O [cytosol] -> ADP [cytosol] + Gly-Cys [cytosol] + H+ [cytosol] + phosphate [cytosol]

144. Glycyl-L-glutamine diffusion extracellular to periplasm
   Glycyl-L-glutamine [extracellular space] <-> Glycyl-L-glutamine [periplasm]

145. Glycyl-L-glutamine transport via ABC system, periplasmatic
   ATP [cytosol] + Glycyl-L-glutamine [periplasm] + H2O [cytosol] -> ADP [cytosol] + Glycyl-L-glutamine [cytosol] + H+ [cytosol] + phosphate [cytosol]

146. Glycyl-L-glutamate diffusion extracellular to periplasm
   Glycyl-L-glutamate [extracellular space] <-> Glycyl-L-glutamate [periplasm]

147. Glycyl-L-glutamate transport via ABC system, periplasmatic
   ATP [cytosol] + Glycyl-L-glutamate [periplasm] + H2O [cytosol] -> ADP [cytosol] + Glycyl-L-glutamate [cytosol] + H+ [cytosol] + phosphate [cytosol]

148. Glycylleucine diffusion extracellular to periplasm
   Glycylleucine [extracellular space] <-> Glycylleucine [periplasm]

149. Transport of Glycylleucine by the Apical Pept1 Amino Acid Transporters, periplasmatic
   Glycylleucine [periplasm] + H+ [periplasm] -> Glycylleucine [cytosol] + H+ [cytosol]

150. Glycyl-L-methionine diffusion extracellular to periplasm
   Glycyl-L-methionine [extracellular space] <-> Glycyl-L-methionine [periplasm]

151. Glycyl-L-methionine transport via ABC system, periplasmatic
   ATP [cytosol] + Glycyl-L-methionine [periplasm] + H2O [cytosol] -> ADP [cytosol] + Glycyl-L-methionine [cytosol] + H+ [cytosol] + phosphate [cytosol]

152. Glycylphenylalanine diffusion extracellular to periplasm
   Glycylphenylalanine [extracellular space] <-> Glycylphenylalanine [periplasm]